Organism: Rattus norvegicus
Category: Metabolic

Description
A triglyceride (TG, triacylglycerol, TAG, or triacylglyceride) is an ester derived from glycerol and three fatty acids. Triglycerides are the main constituents of body fat in humans and other animals, as well as vegetable fat. They are also present in the blood to enable the bidirectional transference of adipose fat and blood glucose from the liver, and are a major component of human skin oils (Wikipedia). De novo biosynthesis of triglycerides is also known as the phosphatidic acid pathway, and it is mainly associated with the liver and adipose tissue. All membrane-localized enzymes are coloured dark green in the image. First, dihydroxyacetone phosphate (or glycerone phosphate) from glycolysis is used by the cytosolic enzyme glycerol-3-phosphate dehydrogenase [NAD(+)] to synthesize sn-glycerol 3-phosphate. Second, the mitochondrial outer membrane enzyme glycerol-3-phosphate acyltransferase esterifies an acyl-group to the sn-1 position of sn-glycerol 3-phosphate to form 1-acyl-sn-glycerol 3-phosphate (lysophosphatidic acid or LPA). The next three steps are localized to the endoplasmic reticulum membrane. The enzyme 1-acyl-sn-glycerol-3-phosphate acyltransferase converts LPA into phosphatidic acid (1,2-diacyl-sn-glycerol 3-phosphate) by esterifying an acyl-group to the sn-2 position of the glycerol backbone. Next, magnesium-dependent phosphatidate phosphatase catalyzes the conversion of phosphatidic acid into diacylglycerol. Last, the enzyme diacylglycerol O-acyltransferase synthesizes triacylglycerol from diacylglycerol and a fatty acyl-CoA.

Proteins
Glycerol-3-phosphate dehydrogenase [NAD(+)] (Gpd1l, D3ZAP9); Glycerol-3-phosphate acyltransferase 2, mitochondrial (Gpat2, D3ZI76); 1-acylglycerol-3-phosphate O-acyltransferase 1; Lipin 2; Diacylglycerol O-acyltransferase 1 (Dgat1, Q9ERM3)

Metabolites
Coenzyme A; DG(14:1(9Z)/18:1(11Z)/0:0); Dihydroxyacetone phosphate; Glycerol 3-phosphate; Hydrogen Ion; LPA(14:1(9Z)/0:0); Myristoleoyl-CoA; NAD; NADH; PA(14:1(9Z)/18:1(11Z)); Phosphate; TG(14:1(9Z)/18:1(11Z)/18:3(6Z,9Z,12Z)); Water; cis-Vaccenoyl-CoA; gamma-Linolenoyl-CoA

Reactions and transport
1. NADH + Dihydroxyacetone phosphate + Hydrogen Ion => NAD + Glycerol 3-phosphate; enzyme: Glycerol-3-phosphate dehydrogenase [NAD(+)], cytoplasmic (Gpd1l)
2. Myristoleoyl-CoA + Glycerol 3-phosphate => Coenzyme A + LPA(14:1(9Z)/0:0); enzyme: Glycerol-3-phosphate acyltransferase 2, mitochondrial (Gpat2)
3. Transport: LPA(14:1(9Z)/0:0) [Mitochondrial Outer Membrane] => LPA(14:1(9Z)/0:0) [Endoplasmic Reticulum Membrane]
4. LPA(14:1(9Z)/0:0) + cis-Vaccenoyl-CoA => Coenzyme A + PA(14:1(9Z)/18:1(11Z)); enzyme: 1-acylglycerol-3-phosphate O-acyltransferase 1
5. Water + PA(14:1(9Z)/18:1(11Z)) => DG(14:1(9Z)/18:1(11Z)/0:0) + Phosphate; enzyme: Lipin 2
6. DG(14:1(9Z)/18:1(11Z)/0:0) + gamma-Linolenoyl-CoA => Coenzyme A + TG(14:1(9Z)/18:1(11Z)/18:3(6Z,9Z,12Z)); enzyme: Diacylglycerol O-acyltransferase (Dgat1)

Linked pathways
Glycolysis via Dihydroxyacetone phosphate

Pathway: De Novo Triacylglycerol Biosynthesis TG(14:1(9Z)/18:1(11Z)/18:3(6Z,9Z,12Z)) (SMP0088483, PW089502)